Cardiolipin Biosynthesis CL(20:1(11Z)/18:2(9Z,12Z)/18:1(11Z)/18:1(11Z)) (SMP0071974, PW072990)

Organism: Mus musculus
Category: Metabolite Pathway / Metabolic
Propagated by homology from SMP0029561

Description:
Cardiolipin (CL) is an important component of the inner mitochondrial membrane where it constitutes about 20% of the total lipid composition. It is essential for the optimal function of numerous enzymes that are involved in mitochondrial energy metabolism (Wikipedia). Cardiolipin biosynthesis occurs mainly in the mitochondria, but there also exists an alternative synthesis route for CDP-diacylglycerol that takes place in the endoplasmic reticulum. This second route may supplement this pathway. All membrane-localized enzymes are coloured dark green in the image. First, dihydroxyacetone phosphate (or glycerone phosphate) from glycolysis is used by the cytosolic enzyme glycerol-3-phosphate dehydrogenase [NAD(+)] to synthesize sn-glycerol 3-phosphate. Second, the mitochondrial outer membrane enzyme glycerol-3-phosphate acyltransferase esterifies an acyl-group to the sn-1 position of sn-glycerol 3-phosphate to form 1-acyl-sn-glycerol 3-phosphate (lysophosphatidic acid or LPA). Third, the enzyme 1-acyl-sn-glycerol-3-phosphate acyltransferase converts LPA into phosphatidic acid (PA or 1,2-diacyl-sn-glycerol 3-phosphate) by esterifying an acyl-group to the sn-2 position of the glycerol backbone. PA is then transferred to the inner mitochondrial membrane to continue cardiolipin synthesis. Fourth, magnesium-dependent phosphatidate cytidylyltransferase catalyzes the conversion of PA into CDP-diacylglycerol. Fifth, CDP-diacylglycerol--glycerol-3-phosphate 3-phosphatidyltransferase synthesizes phosphatidylglycerophosphate (PGP). Sixth, phosphatidylglycerophosphatase and protein-tyrosine phosphatase dephosphorylates PGP to form phosphatidylglycerol (PG). Last, cardiolipin synthase catalyzes the synthesis of cardiolipin by transferring a phosphatidyl group from a second CDP-diacylglycerol to PG. It requires a divalent metal cation cofactor.

Proteins:
Glycerol-3-phosphate acyltransferase 1, mitochondrial (Gpam, Q61586); Phosphatidylglycerophosphatase and protein-tyrosine phosphatase 1 (Ptpmt1, Q66GT5); CDP-diacylglycerol--glycerol-3-phosphate 3-phosphatidyltransferase, mitochondrial (Pgs1, Q8BHF7); Phosphatidate cytidylyltransferase 2 (Cds2, Q99L43); 1-acyl-sn-glycerol-3-phosphate acyltransferase epsilon (Agpat5, Q9D1E8); Cardiolipin synthase (CMP-forming) (Crls1, Q80ZM8); Glycerol-3-phosphate dehydrogenase [NAD(+)], cytoplasmic (Gpd1, P13707)

Metabolites:
CDP-DG(18:1(11Z)/18:1(11Z)); CDP-DG(20:1(11Z)/18:2(9Z,12Z)); CL(20:1(11Z)/18:2(9Z,12Z)/18:1(11Z)/18:1(11Z)); Coenzyme A; Cytidine monophosphate; Cytidine triphosphate; Dihydroxyacetone phosphate; Glycerol 3-phosphate; Gondoyl-CoA; Hydrogen Ion; LPA(20:1(11Z)/0:0); Linoleoyl-CoA; NAD; NADH; PA(20:1(11Z)/18:2(9Z,12Z)); PG(20:1(11Z)/18:2(9Z,12Z)); PGP(20:1(11Z)/18:2(9Z,12Z)); Phosphate; Pyrophosphate; Water

Reactions:
1. NADH + Dihydroxyacetone phosphate + Hydrogen Ion => NAD + Glycerol 3-phosphate; catalyst: Glycerol-3-phosphate dehydrogenase [NAD(+)], cytoplasmic (Gpd1)
2. Gondoyl-CoA + Glycerol 3-phosphate => Coenzyme A + LPA(20:1(11Z)/0:0); catalyst: Glycerol-3-phosphate acyltransferase 1, mitochondrial (Gpam)
3. Linoleoyl-CoA + LPA(20:1(11Z)/0:0) => Coenzyme A + PA(20:1(11Z)/18:2(9Z,12Z)); catalyst: 1-acyl-sn-glycerol-3-phosphate acyltransferase epsilon (Agpat5)
4. Transport: PA(20:1(11Z)/18:2(9Z,12Z)) [Mitochondrial Outer Membrane] => PA(20:1(11Z)/18:2(9Z,12Z)) [Mitochondrial Inner Membrane]
5. Cytidine triphosphate + PA(20:1(11Z)/18:2(9Z,12Z)) => CDP-DG(20:1(11Z)/18:2(9Z,12Z)) + Pyrophosphate; catalyst: Phosphatidate cytidylyltransferase 2 (Cds2); EC 2.7.7.41
6. CDP-DG(20:1(11Z)/18:2(9Z,12Z)) + Glycerol 3-phosphate => Cytidine monophosphate + PGP(20:1(11Z)/18:2(9Z,12Z)); catalyst: CDP-diacylglycerol--glycerol-3-phosphate 3-phosphatidyltransferase, mitochondrial (Pgs1); EC 2.7.8.5
7. Water + PGP(20:1(11Z)/18:2(9Z,12Z)) => PG(20:1(11Z)/18:2(9Z,12Z)) + Phosphate; catalyst: Phosphatidylglycerophosphatase and protein-tyrosine phosphatase 1 (Ptpmt1)
8. PG(20:1(11Z)/18:2(9Z,12Z)) + CDP-DG(18:1(11Z)/18:1(11Z)) => Cytidine monophosphate + CL(20:1(11Z)/18:2(9Z,12Z)/18:1(11Z)/18:1(11Z)); catalyst: Cardiolipin synthase (CMP-forming) (Crls1)

Linked pathways:
Glycolysis via Dihydroxyacetone phosphate

References:
PMID 22409430